# De Novo Triacylglycerol Biosynthesis TG(15:0/18:1(11Z)/18:3(9Z,12Z,15Z)) (SMP0088862, PW089881)

Organism: Rattus norvegicus
Category: Metabolic

## Reactions and transport
1. NADH + Dihydroxyacetone phosphate + Hydrogen Ion => NAD + Glycerol 3-phosphate; enzyme: Glycerol-3-phosphate dehydrogenase [NAD(+)], cytoplasmic (Gpd1l)
2. Pentadecanoyl-CoA + Glycerol 3-phosphate => Coenzyme A + LPA(15:0/0:0); enzyme: Glycerol-3-phosphate acyltransferase 2, mitochondrial (Gpat2)
3. Transport: LPA(15:0/0:0) [Mitochondrial Outer Membrane] => LPA(15:0/0:0) [Endoplasmic Reticulum Membrane]
4. LPA(15:0/0:0) + cis-Vaccenoyl-CoA => Coenzyme A + PA(15:0/18:1(11Z)); enzyme: 1-acylglycerol-3-phosphate O-acyltransferase 1
5. Water + PA(15:0/18:1(11Z)) => DG(15:0/18:1(11Z)/0:0) + Phosphate; enzyme: Lipin 2
6. DG(15:0/18:1(11Z)/0:0) + alpha-Linolenoyl-CoA => Coenzyme A + TG(15:0/18:1(11Z)/18:3(9Z,12Z,15Z)); enzyme: Diacylglycerol O-acyltransferase (Dgat1)

## Linked pathways
Glycolysis via Dihydroxyacetone phosphate

## Proteins
Glycerol-3-phosphate dehydrogenase [NAD(+)] (Gpd1l, D3ZAP9); Glycerol-3-phosphate acyltransferase 2, mitochondrial (Gpat2, D3ZI76); 1-acylglycerol-3-phosphate O-acyltransferase 1; Lipin 2; Diacylglycerol O-acyltransferase 1 (Dgat1, Q9ERM3)

## Metabolites
Coenzyme A; DG(15:0/18:1(11Z)/0:0); Dihydroxyacetone phosphate; Glycerol 3-phosphate; Hydrogen Ion; LPA(15:0/0:0); NAD; NADH; PA(15:0/18:1(11Z)); Pentadecanoyl-CoA; Phosphate; TG(15:0/18:1(11Z)/18:3(9Z,12Z,15Z)); Water; alpha-Linolenoyl-CoA; cis-Vaccenoyl-CoA

## Summary
A triglyceride (TG, triacylglycerol, TAG, or triacylglyceride) is an ester derived from glycerol and three fatty acids. Triglycerides are the main constituents of body fat in humans and other animals, as well as vegetable fat. They are also present in the blood to enable the bidirectional transference of adipose fat and blood glucose from the liver, and are a major component of human skin oils (Wikipedia). De novo biosynthesis of triglycerides is also known as the phosphatidic acid pathway, and it is mainly associated with the liver and adipose tissue. All membrane-localized enzymes are coloured dark green in the image. First, dihydroxyacetone phosphate (or glycerone phosphate) from glycolysis is used by the cytosolic enzyme glycerol-3-phosphate dehydrogenase [NAD(+)] to synthesize sn-glycerol 3-phosphate. Second, the mitochondrial outer membrane enzyme glycerol-3-phosphate acyltransferase esterifies an acyl-group to the sn-1 position of sn-glycerol 3-phosphate to form 1-acyl-sn-glycerol 3-phosphate (lysophosphatidic acid or LPA). The next three steps are localized to the endoplasmic reticulum membrane. The enzyme 1-acyl-sn-glycerol-3-phosphate acyltransferase converts LPA into phosphatidic acid (1,2-diacyl-sn-glycerol 3-phosphate) by esterifying an acyl-group to the sn-2 position of the glycerol backbone. Next, magnesium-dependent phosphatidate phosphatase catalyzes the conversion of phosphatidic acid into diacylglycerol. Last, the enzyme diacylglycerol O-acyltransferase synthesizes triacylglycerol from diacylglycerol and a fatty acyl-CoA.